One subsystem of model_glucose_p_ace_ethanol (bioasp/seed2lp), a genome-scale metabolic model of Escherichia coli str. K-12 substr. MG1655: 9 reactions and 8 genes.
The model file names no subsystems; reactions are grouped by the subsystem or pathway that their identifiers have in BiGG, VMH, KEGG or MetaCyc, so a group may be only a fragment of its pathway.

1. Aminoacetone:oxygen oxidoreductase(deaminating)(flavin-containing), EC 1.4.3.4, 1.4.3.21, 1.4.3.6
   Aminoacetone + H2O + O2 → Hydrogen peroxide + Methylglyoxal + Ammonium  (cytosol)

2. Aldose reductase (methylglyoxal), EC 1.1.1.-
   H+ + Methylglyoxal + NADPH → Acetol cytosol + NADP+  (cytosol)
   Genes: dkgA [b3012] or dkgB [b0207] or yeaE [b1781] or gpr [b3001]

3. Glyoxalase III, EC 4.2.1.130
   H2O + Methylglyoxal → H+ + D-Lactate  (cytosol)

4. D-Lactaldehyde:NAD+ 1-oxidoreductase, EC 1.1.1.79, 1.1.1.78
   H+ + Methylglyoxal + NADH → D-Lactaldehyde + NAD+  (cytosol)
   Genes: gldA [b3945]

5. Lacaldehyde reductase (R-propane-1,2-diol forming), EC 1.1.1.77
   H+ + D-Lactaldehyde + NADH ⇌ (R)-Propane-1,2-diol + NAD+  (cytosol)

6. L-Lactaldehyde:NADP+ 1-oxidoreductase, EC 1.1.1.283, 1.2.1.49
   H+ + Methylglyoxal + NADPH → L-Lactaldehyde + NADP+  (cytosol)

7. Lactoylglutathione lyase, EC 4.4.1.5
   Reduced glutathione + Methylglyoxal → (R)-S-Lactoylglutathione  (cytosol)
   Genes: gloA [b1651]

8. Hydroxyacylglutathione hydrolase, EC 3.1.2.6
   H2O + (R)-S-Lactoylglutathione → Reduced glutathione + H+ + D-Lactate  (cytosol)
   Genes: gloB [b0212]

9. Methylglyoxal synthase, EC 4.2.3.3
   Dihydroxyacetone phosphate → Methylglyoxal + Phosphate  (cytosol)
   Genes: mgsA [b0963]

Genes: dkgA, dkgB, yeaE, gpr, gloB, gldA, gloA, mgsA

Subsystem: Methylglyoxal Metabolism